One subsystem of AGORA2 Vibrio mimicus VM223, a genome-scale metabolic model of Vibrio mimicus VM223, version 2.01: 19 reactions and 29 genes.

1. L-aspartate oxidase, EC 1.4.3.16
   L-aspartate + H2O + O2 -> Hydrogen peroxide + Ammonium + Oxaloacetate  (cytosol)
   Genes: WP_000990653.1 or VMA_RS18715
   MetaNetX MNXR81763

2. L-aspartate oxidase, EC 1.4.3.16
   L-aspartate + Fumarate -> H+ + Iminoaspartate + Succinate  (cytosol)

3. quinolinate synthase, EC 4.1.99.-
   Dihydroxyacetone phosphate + Iminoaspartate -> 2 H2O + phosphate + quinolinate(2-)  (cytosol)
   Genes: 675820.3.2989.peg
   MetaNetX MNXR84092

4. Nicotinate-Nucleotide Diphosphorylase (Carboxylating), EC 2.4.2.19
   2 H+ + 5-Phospho-alpha-D-ribose 1-diphosphate + quinolinate(2-) -> CO2 + Nicotinate D-ribonucleotide + Diphosphate  (cytosol)
   Genes: 675820.3.3588.peg
   Rhea 12736; KEGG R03348; MetaNetX MNXR101980

5. Nicotinate-Nucleotide Adenylyltransferase, EC 2.7.7.1, 2.7.7.18
   ATP + H+ + Nicotinate D-ribonucleotide -> Deamino-NAD+ + Diphosphate  (cytosol)
   Genes: 675820.3.1666.peg
   Rhea 22863; KEGG R03005; MetaNetX MNXR101978

6. NAD synthase (nh3), EC 6.3.1.5, 6.3.5.1
   ATP + Deamino-NAD+ + Ammonium -> AMP + H+ + NAD+ + Diphosphate  (cytosol)
   Genes: 675820.3.1665.peg
   Rhea 21191; KEGG R00189; MetaNetX MNXR101897

7. NAD Synthase (Glutamine-Hydrolysing), EC 6.3.5.1
   ATP + Deamino-NAD+ + L-glutamine + H2O -> AMP + L-glutamate + H+ + NAD+ + Diphosphate  (cytosol)
   Genes: WP_001221773.1
   Rhea 24387; KEGG R00257; MetaNetX MNXR97678

8. Nicotinate-nucleotide dimethylbenzimidazole phosphoribosyltransferase, EC 2.4.2.21
   5,6-Dimethylbenzimidazole + Nicotinate D-ribonucleotide -> N1-(5-Phospho-alpha-D-ribosyl)-5,6-dimethylbenzimidazole + H+ + Nicotinate  (cytosol)
   Genes: WP_000887095.1 or VMA_RS12660
   MetaNetX MNXR3837

9. NAPRTase, EC 2.4.2.11
   H+ + Nicotinate + 5-Phospho-alpha-D-ribose 1-diphosphate -> Nicotinate D-ribonucleotide + Diphosphate  (cytosol)
   Genes: WP_001088539.1 or VMA_RS08100
   MetaNetX MNXR101910

10. Nicotinate D-Ribonucleotide Phosphohydrolase, EC 3.1.3.-, 3.1.3.5
   H2O + Nicotinate D-ribonucleotide -> Nicotinate D-ribonucleoside + phosphate  (cytosol)
   Genes: VMA_RS06645 or VMA_RS18425 or VMA_RS04455 or VMA_RS17260
   Rhea 30938; KEGG R03346; MetaNetX MNXR102027

11. nucleotide phosphatase, EC 2.4.2.1
   H+ + Nicotinate + alpha-D-Ribose 1-phosphate <-> Nicotinate D-ribonucleoside + phosphate  (cytosol)
   Genes: (VMA_RS07580 or VMA_RS18130) or (deoD [WP_000224887.1] or deoD [WP_000224888.1])
   MetaNetX MNXR3856

12. L-aspartate oxidase, EC 1.4.3.16
   L-aspartate + O2 -> Hydrogen peroxide + H+ + Iminoaspartate  (cytosol)
   Genes: 675820.3.3638.peg
   MetaNetX MNXR81767

13. NAD Kinase, EC 2.7.1.23
   ATP + NAD+ -> ADP + H+ + NADP+  (cytosol)
   Genes: VMA_RS10410
   Rhea 18632; KEGG R00104; MetaNetX MNXR101882

14. NAD kinase (dTTP), EC 2.7.1.23
   dTTP + NAD+ -> dTDP + H+ + NADP+  (cytosol)
   Genes: VMA_RS10410
   MetaNetX MNXR94325

15. nicotinamide-nucleotide adenylyltransferase, EC 2.7.7.1, 2.7.7.18
   ATP + H+ + NMN -> NAD+ + Diphosphate  (cytosol)
   Genes: VMA_RS08570
   Rhea 21363; KEGG R00137; MetaNetX MNXR95841

16. NMN phosphatase, EC 3.1.3.2
   ADP + H+ + NMN -> ATP + N-Ribosylnicotinamide  (cytosol)
   Genes: VMA_RS02595
   MetaNetX MNXR4644

17. Purine-Nucleoside Phosphorylase, EC 2.4.2.-, 2.4.2.1
   phosphate + N-Ribosylnicotinamide <-> H+ + Nicotinamide + alpha-D-Ribose 1-phosphate  (cytosol)
   Genes: (VMA_RS07580 or VMA_RS18130) or VMA_RS08280 or (deoD [WP_000224888.1] or deoD [WP_000224887.1])
   KEGG R02294; MetaNetX MNXR103048

18. nicotinamidase, EC 3.5.1.19
   H2O + Nicotinamide -> Nicotinate + Ammonium  (cytosol)
   Genes: WP_000158748.1 or VMA_RS09245
   MetaNetX MNXR83458

19. NAD(P) transhydrogenase (B-specific), EC 1.6.1.1
   NAD+ + NADPH <-> NADH + NADP+  (cytosol)
   Genes: VMA_RS01235 or VMA_RS09860 or (WP_001272515.1 or VMA_RS09865)
   MetaNetX MNXR3771

Subsystem: NAD metabolism